B_producta (DriesClose/Validation-PaRMMoSaHN): L-alanine biosynthesis I
Organism: an organism or community that the file does not name
4 reactions and 2 genes.

1. L-Leucine:2-oxoglutarate aminotransferase (rxn00806_c0), EC 2.6.1.42
   2-Oxoglutarate + L-Leucine <=> L-Glutamate + 4MOP  (cytosol)
   Genes: OCPOBL_25670

2. L-Valine:2-oxoglutarate aminotransferase (rxn00903_c0), EC 2.6.1.42
   2-Oxoglutarate + L-Valine <=> L-Glutamate + 3-Methyl-2-oxobutanoate  (cytosol)
   Genes: OCPOBL_25670

3. L-Isoleucine:2-oxoglutarate aminotransferase (rxn01575_c0), EC 2.6.1.42
   2-Oxoglutarate + L-Isoleucine <=> L-Glutamate + 3MOP  (cytosol)
   Genes: OCPOBL_25670

4. L-Valine:pyruvate aminotransferase (rxn00904_c0), EC 2.6.1.66
   Pyruvate + L-Valine <=> L-Alanine + 3-Methyl-2-oxobutanoate  (cytosol)
   Genes: OCPOBL_04985